Nucleotide metabolism - Enterobacter kobei ENHKU01
KEGG pathway eno01232
Organism: Enterobacter kobei ENHKU01 (Prokaryotes > Bacteria > Enterobacteria > Enterobacter)
Derived from the reference map by orthology, which does not show that the pathway is active here.
Only part of this genome's gene assignments is listed here.
Class: Pathway map

[Deoxyribonucleotide biosynthesis, ADP/GDP/CDP/UDP => dATP/dGTP/dCTP/dUTP (module M00053, complete in this genome)]
1. ADP => dADP. dADP + Thioredoxin disulfide + H2O <=> Thioredoxin + ADP (R02017, EC 1.17.4.1). Catalysed by ribonucleoside-diphosphate reductase alpha chain: ECENHK_15295, ECENHK_17325; ribonucleoside-diphosphate reductase beta chain: nrdB (ECENHK_15300), nrdF (ECENHK_17330).
2. dADP <=> dATP. ATP + dADP <=> ADP + dATP (R01137, EC 2.7.4.6). Catalysed by nucleoside-diphosphate kinase: ndk (ECENHK_16445).
3. New starting compound: GDP => dGDP. dGDP + Thioredoxin disulfide + H2O <=> GDP + Thioredoxin (R02019, EC 1.17.4.1). Catalysed by ribonucleoside-diphosphate reductase alpha chain: ECENHK_15295, ECENHK_17325; ribonucleoside-diphosphate reductase beta chain: nrdB, nrdF.
4. dGDP <=> dGTP. ATP + dGDP <=> ADP + dGTP (R01857, EC 2.7.4.6). Catalysed by nucleoside-diphosphate kinase: ndk.
5. New starting compound: CDP => dCDP. dCDP + Thioredoxin disulfide + H2O <=> Thioredoxin + CDP (R02024, EC 1.17.4.1). Catalysed by ribonucleoside-diphosphate reductase alpha chain: ECENHK_15295, ECENHK_17325; ribonucleoside-diphosphate reductase beta chain: nrdB, nrdF.
6. dCDP <=> dCTP. ATP + dCDP <=> ADP + dCTP (R02326, EC 2.7.4.6). Catalysed by nucleoside-diphosphate kinase: ndk.
7. New starting compound: UDP <=> dUDP. dUDP + Thioredoxin disulfide + H2O <=> Thioredoxin + UDP (R02018, EC 1.17.4.1). Catalysed by ribonucleoside-diphosphate reductase alpha chain: ECENHK_15295, ECENHK_17325; ribonucleoside-diphosphate reductase beta chain: nrdB, nrdF.
8. dUDP <=> dUTP. ATP + dUDP <=> ADP + dUTP (R02331, EC 2.7.4.6). Catalysed by nucleoside-diphosphate kinase: ndk.

[Pyrimidine deoxyribonucleotide biosynthesis, UDP => dTTP (module M00938, complete in this genome)]
1. UDP <=> dUDP. Reaction R02018 (ECENHK_15295, ECENHK_17325, nrdB, nrdF), as in step 7 of module M00053.
2. dUDP <=> dUTP. Reaction R02331 (ndk), as in step 8 of module M00053.
3. dUTP => dUMP. dUTP + H2O <=> dUMP + Diphosphate (R02100, EC 3.6.1.23). Catalysed by dUTP diphosphatase: dut (ECENHK_00680).
4. dUMP => dTMP. dUMP + 5,10-Methylenetetrahydrofolate <=> Dihydrofolate + dTMP (R02101, EC 2.1.1.45). Catalysed by thymidylate synthase: thyA (ECENHK_17985).
5. dTMP => dTDP. ATP + dTMP <=> ADP + dTDP (R02094, EC 2.7.4.9). Catalysed by dTMP kinase: tmk (ECENHK_08595).
6. dTDP <=> dTTP. ATP + dTDP <=> ADP + dTTP (R02093, EC 2.7.4.6). Catalysed by nucleoside-diphosphate kinase: ndk.

[Guanine ribonucleotide biosynthesis, IMP => GDP,GTP (module M00050, complete in this genome)]
1. IMP => Xanthosine 5'-phosphate. IMP + NAD+ + H2O <=> Xanthosine 5'-phosphate + NADH + H+ (R01130, EC 1.1.1.205). Catalysed by IMP dehydrogenase: ECENHK_16375.
2. Xanthosine 5'-phosphate => GMP. ATP + Xanthosine 5'-phosphate + Ammonia <=> AMP + Diphosphate + GMP (R01230, EC 6.3.5.2). Catalysed by GMP synthase (glutamine-hydrolysing): guaA (ECENHK_16370). Alternatively: ATP + Xanthosine 5'-phosphate + L-Glutamine + H2O <=> AMP + Diphosphate + GMP + L-Glutamate (R01231, EC 6.3.5.2). Catalysed by GMP synthase (glutamine-hydrolysing): guaA.
3. GMP <=> GDP. ATP + GMP <=> ADP + GDP (R00332, EC 2.7.4.8). Catalysed by guanylate kinase: gmk (ECENHK_00645).
4. GDP <=> GTP. ATP + GDP <=> ADP + GTP (R00330, EC 2.7.4.6). Catalysed by nucleoside-diphosphate kinase: ndk.

[Pyrimidine ribonucleotide biosynthesis, UMP => UDP/UTP,CDP/CTP (module M00052, complete in this genome)]
1. UMP <=> UDP. ATP + UMP <=> ADP + UDP (R00158, EC 2.7.4.22). Catalysed by uridylate kinase: pyrH (ECENHK_04305).
2. UDP <=> UTP. ATP + UDP <=> ADP + UTP (R00156, EC 2.7.4.6). Catalysed by nucleoside-diphosphate kinase: ndk.
3. UTP => CTP. ATP + UTP + Ammonia <=> ADP + Orthophosphate + CTP (R00571, EC 6.3.4.2). Catalysed by CTP synthase: pyrG (ECENHK_17805). Alternatively: ATP + UTP + L-Glutamine + H2O <=> ADP + Orthophosphate + CTP + L-Glutamate (R00573, EC 6.3.4.2). Catalysed by CTP synthase: pyrG.
4. CTP <=> CDP. ATP + CDP <=> ADP + CTP (R00570, EC 2.7.4.6). Catalysed by nucleoside-diphosphate kinase: ndk.

[Adenine ribonucleotide biosynthesis, IMP => ADP,ATP (module M00049, complete in this genome)]
1. IMP => N6-(1,2-Dicarboxyethyl)-AMP. GTP + IMP + L-Aspartate <=> GDP + Orthophosphate + N6-(1,2-Dicarboxyethyl)-AMP (R01135, EC 6.3.4.4). Catalysed by adenylosuccinate synthase: ECENHK_02095.
2. N6-(1,2-Dicarboxyethyl)-AMP => AMP. N6-(1,2-Dicarboxyethyl)-AMP <=> Fumarate + AMP (R01083, EC 4.3.2.2). Catalysed by adenylosuccinate lyase: ECENHK_08770.
3. AMP <=> ADP. ATP + AMP <=> 2 ADP (R00127, EC 2.7.4.3). Catalysed by adenylate kinase: adk (ECENHK_05375).
4. ADP <=> ATP. ATP + NDP <=> ADP + Nucleoside triphosphate (R00331, EC 2.7.4.6). Catalysed by nucleoside-diphosphate kinase: ndk.

[Adenine ribonucleotide degradation, AMP => Urate (module M00958, partly present)]
1. AMP => IMP. Reaction R00181.
2. IMP => Inosine. IMP + H2O <=> Inosine + Orthophosphate (R01126, EC 3.1.3.5, 3.1.3.-). Catalysed by 5'-nucleotidase: ECENHK_06435; 5'/3'-nucleotidase: surE (ECENHK_17700); 5'-nucleotidase / UDP-sugar diphosphatase: ECENHK_05400; GMP/IMP 5'-nucleotidase: ECENHK_20685.
3. From the substrate of step 1: AMP => Adenosine. AMP + H2O <=> Adenosine + Orthophosphate (R00183, EC 3.1.3.5). Catalysed by 5'-nucleotidase: ECENHK_06435; 5'/3'-nucleotidase: surE; 5'-nucleotidase / UDP-sugar diphosphatase: ECENHK_05400.
4. Adenosine => Inosine. Adenosine + H2O <=> Inosine + Ammonia (R01560, EC 3.5.4.4). Catalysed by adenosine deaminase: ECENHK_09700; purine-nucleoside/S-methyl-5'-thioadenosine phosphorylase / adenosine deaminase: ECENHK_16780.
5. Inosine <=> Hypoxanthine. Inosine + Orthophosphate <=> Hypoxanthine + alpha-D-Ribose 1-phosphate (R01863, EC 2.4.2.1). Catalysed by purine-nucleoside phosphorylase: ECENHK_15990; purine-nucleoside phosphorylase: deoD (ECENHK_03345); purine-nucleoside/S-methyl-5'-thioadenosine phosphorylase / adenosine deaminase: ECENHK_16780; purine/pyrimidine-nucleoside phosphorylase: ECENHK_04910.
6. Hypoxanthine => Xanthine. Reaction R01768 or R01769.
7. Xanthine => Urate. Reaction R02103 or R02107.

[Guanine ribonucleotide degradation, GMP => Urate (module M00959, partly present)]
1. GMP => Guanosine. GMP + H2O <=> Guanosine + Orthophosphate (R01227, EC 3.1.3.5, 3.1.3.-). Catalysed by 5'-nucleotidase: ECENHK_06435; 5'/3'-nucleotidase: surE; 5'-nucleotidase / UDP-sugar diphosphatase: ECENHK_05400; GMP/IMP 5'-nucleotidase: ECENHK_20685.
2. Guanosine <=> Guanine. Guanosine + Orthophosphate <=> Guanine + alpha-D-Ribose 1-phosphate (R02147, EC 2.4.2.1). Catalysed by purine-nucleoside phosphorylase: ECENHK_15990; purine-nucleoside phosphorylase: deoD; purine-nucleoside/S-methyl-5'-thioadenosine phosphorylase / adenosine deaminase: ECENHK_16780; purine/pyrimidine-nucleoside phosphorylase: ECENHK_04910.
3. Guanine => Xanthine. Guanine + H2O <=> Xanthine + Ammonia (R01676, EC 3.5.4.3). Catalysed by guanine deaminase: ECENHK_08010.
4. Xanthine => Urate. Reaction R02103 or R02107.

[Further reactions]
- AMP => Adenine. AMP + H2O <=> Adenine + D-Ribose 5-phosphate (R00182, EC 3.2.2.4). Catalysed by AMP nucleosidase: ECENHK_14440; pyrimidine/purine-5'-nucleotide nucleosidase: ECENHK_17875.
- Adenine <=> AMP. AMP + Diphosphate <=> Adenine + 5-Phospho-alpha-D-ribose 1-diphosphate (R00190, EC 2.4.2.7). Catalysed by adenine phosphoribosyltransferase: ECENHK_05350.
- Hypoxanthine => IMP. IMP + Diphosphate <=> Hypoxanthine + 5-Phospho-alpha-D-ribose 1-diphosphate (R01132, EC 2.4.2.8). Catalysed by hypoxanthine phosphoribosyltransferase: ECENHK_04065.
- GMP => IMP. IMP + Ammonia + NADP+ <=> GMP + NADPH + H+ (R01134, EC 1.7.1.7). Catalysed by GMP reductase: ECENHK_03915.
- dGTP => Deoxyguanosine. dGTP + H2O <=> Deoxyguanosine + Triphosphate (R01856, EC 3.1.5.1). Catalysed by dGTPase: ECENHK_04255.
- dGMP => Deoxyguanosine. dGMP + H2O <=> Deoxyguanosine + Orthophosphate (R01968, EC 3.1.3.5, 3.1.3.89). Catalysed by 5'-nucleotidase: ECENHK_06435; 5'/3'-nucleotidase: surE; 5'-deoxynucleotidase: ECENHK_15495; 5'-nucleotidase / UDP-sugar diphosphatase: ECENHK_05400.
- Deoxyguanosine <=> Guanine. Deoxyguanosine + Orthophosphate <=> Guanine + 2-Deoxy-D-ribose 1-phosphate (R01969, EC 2.4.2.1). Catalysed by purine-nucleoside phosphorylase: ECENHK_15990; purine-nucleoside phosphorylase: deoD.
- Guanine => GMP. GMP + Diphosphate <=> Guanine + 5-Phospho-alpha-D-ribose 1-diphosphate (R01229, EC 2.4.2.22, 2.4.2.8). Catalysed by hypoxanthine phosphoribosyltransferase: ECENHK_04065; xanthine phosphoribosyltransferase: ECENHK_04610.
- dGMP <=> dGDP. ATP + dGMP <=> ADP + dGDP (R02090, EC 2.7.4.8). Catalysed by guanylate kinase: gmk.
- CMP => Cytosine. CMP + H2O <=> Cytosine + D-Ribose 5-phosphate (R00510, EC 3.2.2.10). Catalysed by pyrimidine/purine-5'-nucleotide nucleosidase: ECENHK_17875.
- Cytosine => Uracil. Cytosine + H2O <=> Uracil + Ammonia (R00974, EC 3.5.4.1). Catalysed by cytosine/creatinine deaminase: ECENHK_20585.
- Uracil => UMP. UMP + Diphosphate <=> Uracil + 5-Phospho-alpha-D-ribose 1-diphosphate (R00966, EC 2.4.2.9). Catalysed by uracil phosphoribosyltransferase: upp (ECENHK_16250).
- UMP => Uridine. UMP + H2O <=> Uridine + Orthophosphate (R00963, EC 3.1.3.5, 3.1.3.-). Catalysed by 5'-nucleotidase: ECENHK_06435; 5'/3'-nucleotidase: surE; pyrimidine 5'-nucleotidase: ECENHK_03290; 5'-nucleotidase / UDP-sugar diphosphatase: ECENHK_05400.
- Uridine => UMP. ATP + Uridine <=> ADP + UMP (R00964, EC 2.7.1.48). Catalysed by uridine kinase: ECENHK_14750.
- UMP => Uracil. UMP + H2O <=> Uracil + D-Ribose 5-phosphate (R12955, EC 3.2.2.10). Catalysed by pyrimidine/purine-5'-nucleotide nucleosidase: ECENHK_17875.
- Uridine => UMP. GTP + Uridine <=> GDP + UMP (R00968, EC 2.7.1.48). Catalysed by uridine kinase: ECENHK_14750.
- Uridine => Uracil. Uridine + H2O <=> Uracil + D-Ribose (R01080, EC 3.2.2.3, 3.2.2.8). Catalysed by pyrimidine-specific ribonucleoside hydrolase: rihA (ECENHK_06375).
- Uridine <=> Uracil. Uridine + Orthophosphate <=> Uracil + alpha-D-Ribose 1-phosphate (R01876, EC 2.4.2.2, 2.4.2.3). Catalysed by uridine phosphorylase: ECENHK_21195; purine/pyrimidine-nucleoside phosphorylase: ECENHK_04910.
- CMP => Cytidine. CMP + H2O <=> Cytidine + Orthophosphate (R00511, EC 3.1.3.5, 3.1.3.-). Catalysed by 5'-nucleotidase: ECENHK_06435; 5'/3'-nucleotidase: surE; pyrimidine 5'-nucleotidase: ECENHK_03290; 5'-nucleotidase / UDP-sugar diphosphatase: ECENHK_05400.
- Cytidine => CMP. ATP + Cytidine <=> ADP + CMP (R00513, EC 2.7.1.48). Catalysed by uridine kinase: ECENHK_14750.
- CMP <=> CDP. ATP + CMP <=> ADP + CDP (R00512, EC 2.7.4.25). Catalysed by CMP/dCMP kinase: ECENHK_07640.
- Cytidine => CMP. GTP + Cytidine <=> GDP + CMP (R00517, EC 2.7.1.48). Catalysed by uridine kinase: ECENHK_14750.
- Cytidine => Uridine. Cytidine + H2O <=> Uridine + Ammonia (R01878, EC 3.5.4.5). Catalysed by cytidine deaminase: ECENHK_15015.
- Cytidine => Cytosine. Cytidine + H2O <=> Cytosine + D-Ribose (R02137, EC 3.2.2.8). Catalysed by pyrimidine-specific ribonucleoside hydrolase: rihA.
- Cytidine <=> Cytosine. Cytidine + Orthophosphate <=> Cytosine + alpha-D-Ribose 1-phosphate (R02296, EC 2.4.2.2). Catalysed by purine/pyrimidine-nucleoside phosphorylase: ECENHK_04910.
- dCTP => dCMP. dCTP + H2O <=> dCMP + Diphosphate (R01668, EC 3.6.1.65). Catalysed by (d)CTP diphosphatase: ECENHK_08960.
- dUMP => dUDP. ATP + dUMP <=> ADP + dUDP (R02098, EC 2.7.4.9). Catalysed by dTMP kinase: tmk.
- dUMP => Deoxyuridine. dUMP + H2O <=> Deoxyuridine + Orthophosphate (R02102, EC 3.1.3.5, 3.1.3.89, 3.1.3.-). Catalysed by 5'-nucleotidase: ECENHK_06435; 5'/3'-nucleotidase: surE; 5'-deoxynucleotidase: ECENHK_15495; pyrimidine 5'-nucleotidase: ECENHK_03290; 5'-nucleotidase / UDP-sugar diphosphatase: ECENHK_05400.
- Deoxyuridine => dUMP. ATP + Deoxyuridine <=> ADP + dUMP (R02099, EC 2.7.1.21). Catalysed by thymidine kinase: ECENHK_12815.
- dCMP => Deoxycytidine. dCMP + H2O <=> Deoxycytidine + Orthophosphate (R01664, EC 3.1.3.5, 3.1.3.89, 3.1.3.-). Catalysed by 5'-nucleotidase: ECENHK_06435; 5'/3'-nucleotidase: surE; 5'-deoxynucleotidase: ECENHK_15495; pyrimidine 5'-nucleotidase: ECENHK_03290; 5'-nucleotidase / UDP-sugar diphosphatase: ECENHK_05400.
- dCMP <=> dCDP. ATP + dCMP <=> ADP + dCDP (R01665, EC 2.7.4.25). Catalysed by CMP/dCMP kinase: ECENHK_07640.
- Deoxycytidine => Deoxyuridine. Deoxycytidine + H2O <=> Deoxyuridine + Ammonia (R02485, EC 3.5.4.5). Catalysed by cytidine deaminase: ECENHK_15015.
- dCTP => dUTP. dCTP + H2O <=> dUTP + Ammonia (R02325, EC 3.5.4.13). Catalysed by dCTP deaminase: dcd (ECENHK_14745).
- dTMP => Thymidine. dTMP + H2O <=> Thymidine + Orthophosphate (R01569, EC 3.1.3.5, 3.1.3.89, 3.1.3.-). Catalysed by 5'-nucleotidase: ECENHK_06435; 5'/3'-nucleotidase: surE; 5'-deoxynucleotidase: ECENHK_15495; pyrimidine 5'-nucleotidase: ECENHK_03290; 5'-nucleotidase / UDP-sugar diphosphatase: ECENHK_05400.
- Thymidine => dTMP. ATP + Thymidine <=> ADP + dTMP (R01567, EC 2.7.1.21). Catalysed by thymidine kinase: ECENHK_12815.
- dTMP => Thymine. dTMP + H2O <=> Thymine + 2-Deoxy-D-ribose 1-phosphate (R12956, EC 3.2.2.10). Catalysed by pyrimidine/purine-5'-nucleotide nucleosidase: ECENHK_17875.
- Thymidine <=> Thymine. Thymidine + Orthophosphate <=> Thymine + 2-Deoxy-D-ribose 1-phosphate (R01570, EC 2.4.2.2, 2.4.2.4). Catalysed by thymidine phosphorylase: deoA (ECENHK_03335); purine/pyrimidine-nucleoside phosphorylase: ECENHK_04910.
- dTTP => dTMP. dTTP + H2O <=> dTMP + Diphosphate (R11323, EC 3.6.1.9, 3.6.1.-). Catalysed by nucleoside triphosphate diphosphatase: mazG (ECENHK_17810); nucleoside triphosphate pyrophosphatase: ECENHK_19955.
- Inosine <=> IMP. ATP + Inosine <=> ADP + IMP (R01131, EC 2.7.1.73). Catalysed by inosine kinase: ECENHK_05385.
- Adenosine <=> Adenine. Adenosine + Orthophosphate <=> Adenine + alpha-D-Ribose 1-phosphate (R01561, EC 2.4.2.1). Catalysed by purine-nucleoside phosphorylase: ECENHK_15990; purine-nucleoside phosphorylase: deoD; purine-nucleoside/S-methyl-5'-thioadenosine phosphorylase / adenosine deaminase: ECENHK_16780; purine/pyrimidine-nucleoside phosphorylase: ECENHK_04910.
- Xanthine => Xanthosine 5'-phosphate. Xanthosine 5'-phosphate + Diphosphate <=> Xanthine + 5-Phospho-alpha-D-ribose 1-diphosphate (R02142, EC 2.4.2.22, 2.4.2.8). Catalysed by hypoxanthine phosphoribosyltransferase: ECENHK_04065; xanthine phosphoribosyltransferase: ECENHK_04610.
- Xanthosine 5'-phosphate => Xanthosine. Xanthosine 5'-phosphate + H2O <=> Xanthosine + Orthophosphate (R02719, EC 3.1.3.5). Catalysed by 5'-nucleotidase: ECENHK_06435; 5'/3'-nucleotidase: surE; 5'-nucleotidase / UDP-sugar diphosphatase: ECENHK_05400.
- Xanthosine <=> Xanthine. Xanthosine + Orthophosphate <=> Xanthine + alpha-D-Ribose 1-phosphate (R02297, EC 2.4.2.1). Catalysed by purine-nucleoside phosphorylase: ECENHK_15990; purine-nucleoside phosphorylase: deoD; purine/pyrimidine-nucleoside phosphorylase: ECENHK_04910.
- ATP => AMP. ATP + H2O <=> AMP + Diphosphate (R00087, EC 3.6.1.9). Catalysed by nucleoside triphosphate diphosphatase: mazG.
- ATP => dATP. ATP + Formate <=> dATP + CO2 + H2O (R11634, EC 1.1.98.6). Catalysed by ribonucleoside-triphosphate reductase (formate): ECENHK_02470.
- GTP => GMP. GTP + H2O <=> GMP + Diphosphate (R00426, EC 3.6.1.9). Catalysed by nucleoside triphosphate diphosphatase: mazG.
- GTP => dGTP. GTP + Formate <=> dGTP + CO2 + H2O (R11633, EC 1.1.98.6). Catalysed by ribonucleoside-triphosphate reductase (formate): ECENHK_02470.
- UTP => UMP. UTP + H2O <=> UMP + Diphosphate (R00662, EC 3.6.1.9, 3.6.1.-). Catalysed by nucleoside triphosphate diphosphatase: mazG; nucleoside triphosphate pyrophosphatase: ECENHK_19955; UTP pyrophosphatase: ECENHK_19260.
- UTP => dUTP. UTP + Formate <=> dUTP + CO2 + H2O (R11635, EC 1.1.98.6). Catalysed by ribonucleoside-triphosphate reductase (formate): ECENHK_02470.
- CTP => CMP. CTP + H2O <=> CMP + Diphosphate (R00515, EC 3.6.1.65, 3.6.1.9, 3.6.1.-). Catalysed by nucleoside triphosphate diphosphatase: mazG; nucleoside triphosphate pyrophosphatase: ECENHK_19955; (d)CTP diphosphatase: ECENHK_08960.
- CTP => dCTP. CTP + Formate <=> dCTP + CO2 + H2O (R11636, EC 1.1.98.6). Catalysed by ribonucleoside-triphosphate reductase (formate): ECENHK_02470.
- Guanosine <=> GMP. ATP + Guanosine <=> ADP + GMP (R01228, EC 2.7.1.73). Catalysed by inosine kinase: ECENHK_05385.
- XTP => Xanthosine 5'-phosphate. XTP + H2O <=> Xanthosine 5'-phosphate + Diphosphate (R02720, EC 3.6.1.66). Catalysed by XTP/dITP diphosphohydrolase: ECENHK_18600.
- dIDP <=> dITP. ATP + dIDP <=> ADP + dITP (R03530, EC 2.7.4.6). Catalysed by nucleoside-diphosphate kinase: ndk.
- dITP => 2'-Deoxyinosine 5'-phosphate. dITP + H2O <=> 2'-Deoxyinosine 5'-phosphate + Diphosphate (R03531, EC 3.6.1.66). Catalysed by XTP/dITP diphosphohydrolase: ECENHK_18600.
- 2'-Deoxyinosine 5'-phosphate => Deoxyinosine. 2'-Deoxyinosine 5'-phosphate + H2O <=> Deoxyinosine + Orthophosphate (R12958, EC 3.1.3.5, 3.1.3.89). Catalysed by 5'-nucleotidase: ECENHK_06435; 5'/3'-nucleotidase: surE; 5'-deoxynucleotidase: ECENHK_15495; 5'-nucleotidase / UDP-sugar diphosphatase: ECENHK_05400.
- Deoxyinosine <=> Hypoxanthine. Deoxyinosine + Orthophosphate <=> Hypoxanthine + 2-Deoxy-D-ribose 1-phosphate (R02748, EC 2.4.2.1). Catalysed by purine-nucleoside phosphorylase: ECENHK_15990; purine-nucleoside phosphorylase: deoD.
- XTP => XDP. XTP + H2O <=> XDP + Orthophosphate (R12589, EC 3.6.1.73). Catalysed by inosine/xanthosine triphosphatase: ECENHK_03430.
- ITP => IDP. ITP + H2O <=> IDP + Orthophosphate (R00719, EC 3.6.1.73). Catalysed by inosine/xanthosine triphosphatase: ECENHK_03430.
- IDP <=> ITP. ATP + IDP <=> ADP + ITP (R00722, EC 2.7.4.6). Catalysed by nucleoside-diphosphate kinase: ndk.
- dAMP <=> dADP. ATP + dAMP <=> ADP + dADP (R01547, EC 2.7.4.3). Catalysed by adenylate kinase: adk.
- dAMP => Deoxyadenosine. dAMP + H2O <=> Deoxyadenosine + Orthophosphate (R02088, EC 3.1.3.5, 3.1.3.89). Catalysed by 5'-nucleotidase: ECENHK_06435; 5'/3'-nucleotidase: surE; 5'-deoxynucleotidase: ECENHK_15495; 5'-nucleotidase / UDP-sugar diphosphatase: ECENHK_05400.
- Deoxyadenosine => Deoxyinosine. Deoxyadenosine + H2O <=> Deoxyinosine + Ammonia (R02556, EC 3.5.4.4). Catalysed by adenosine deaminase: ECENHK_09700.
- Deoxyadenosine <=> Adenine. Deoxyadenosine + Orthophosphate <=> Adenine + 2-Deoxy-D-ribose 1-phosphate (R02557, EC 2.4.2.1). Catalysed by purine-nucleoside phosphorylase: ECENHK_15990; purine-nucleoside phosphorylase: deoD.

[Modules complete in this genome]
- Adenine ribonucleotide biosynthesis, IMP => ADP,ATP (M00049)
- Guanine ribonucleotide biosynthesis, IMP => GDP,GTP (M00050)
- Pyrimidine ribonucleotide biosynthesis, UMP => UDP/UTP,CDP/CTP (M00052)
- Deoxyribonucleotide biosynthesis, ADP/GDP/CDP/UDP => dATP/dGTP/dCTP/dUTP (M00053)
- Pyrimidine deoxyribonucleotide biosynthesis, UDP => dTTP (M00938)
